AGORA2 Haemophilus influenzae 6P18H1: Peptide metabolism
Organism: Haemophilus influenzae 6P18H1
18 reactions and 5 genes.
Reactions are grouped by the subsystem they have in other AGORA2 strains.

1. Hydrolysis of L-alanyl-L-aspartate, EC 3.4.11.23
   L-alanyl-L-aspartate + H2O <-> L-alanine + L-aspartate  (cytoplasm)
   Genes: CGSHI6P18H1_RS02495 or CGSHI6P18H1_RS02565 or CGSHI6P18H1_RS04760 or CGSHI6P18H1_RS00490 or CGSHI6P18H1_RS04930
   MetaNetX MNXR63966

2. Hydrolysis of L-alanyl-L-glutamine, EC 3.4.11.23
   L-alanyl-L-glutamine + H2O <-> L-alanine + L-glutamine  (cytoplasm)
   Genes: CGSHI6P18H1_RS02495 or CGSHI6P18H1_RS02565 or CGSHI6P18H1_RS04760 or CGSHI6P18H1_RS00490 or CGSHI6P18H1_RS04930
   MetaNetX MNXR63967

3. Hydrolysis of L-alanyl-L-glutamate, EC 3.4.11.23
   L-alanyl-L-glutamate + H2O <-> L-alanine + L-glutamate  (cytoplasm)
   Genes: CGSHI6P18H1_RS02495 or CGSHI6P18H1_RS02565 or CGSHI6P18H1_RS04760 or CGSHI6P18H1_RS00490 or CGSHI6P18H1_RS04930
   MetaNetX MNXR46338

4. Hydrolysis of L-alanylglycine, EC 3.4.11.23
   L-alanylglycine + H2O <-> L-alanine + Glycine  (cytoplasm)
   Genes: CGSHI6P18H1_RS02495 or CGSHI6P18H1_RS02565 or CGSHI6P18H1_RS04760 or CGSHI6P18H1_RS00490 or CGSHI6P18H1_RS04930
   MetaNetX MNXR63968

5. Hydrolysis of L-alanyl-L-histidine, EC 3.4.11.23
   L-alanyl-L-histidine + H2O <-> L-alanine + L-histidine  (cytoplasm)
   Genes: CGSHI6P18H1_RS02495 or CGSHI6P18H1_RS02565 or CGSHI6P18H1_RS04760 or CGSHI6P18H1_RS00490 or CGSHI6P18H1_RS04930
   MetaNetX MNXR63969

6. Hydrolysis of L-alanyl-L-leucine, EC 3.4.11.23
   L-alanyl-L-leucine + H2O <-> L-alanine + L-leucine  (cytoplasm)
   Genes: CGSHI6P18H1_RS02495 or CGSHI6P18H1_RS02565 or CGSHI6P18H1_RS04760 or CGSHI6P18H1_RS00490 or CGSHI6P18H1_RS04930
   MetaNetX MNXR14387

7. Hydrolysis of L-alanyl-L-threonine, EC 3.4.11.23
   L-alanyl-L-threonine + H2O <-> L-alanine + L-threonine  (cytoplasm)
   Genes: CGSHI6P18H1_RS02495 or CGSHI6P18H1_RS02565 or CGSHI6P18H1_RS04760 or CGSHI6P18H1_RS00490 or CGSHI6P18H1_RS04930
   MetaNetX MNXR80879

8. Hydrolysis of L-methionyl-L-alanine, EC 3.4.11.23
   H2O + L-methionyl-L-alanine <-> L-alanine + L-methionine  (cytoplasm)
   Genes: CGSHI6P18H1_RS02495 or CGSHI6P18H1_RS02565 or CGSHI6P18H1_RS04760 or CGSHI6P18H1_RS00490 or CGSHI6P18H1_RS04930
   MetaNetX MNXR80876

9. Hydrolysis of Glycyl-L-methionine, EC 3.4.11.23
   Glycyl-L-methionine + H2O <-> Glycine + L-methionine  (cytoplasm)
   Genes: CGSHI6P18H1_RS02495 or CGSHI6P18H1_RS02565 or CGSHI6P18H1_RS04760 or CGSHI6P18H1_RS00490 or CGSHI6P18H1_RS04930
   MetaNetX MNXR63965

10. Hydrolysis of Glycyl-L-asparagine, EC 3.4.11.23
   Glycyl-L-asparagine + H2O <-> L-asparagine + Glycine  (cytoplasm)
   Genes: CGSHI6P18H1_RS02495 or CGSHI6P18H1_RS02565 or CGSHI6P18H1_RS04760 or CGSHI6P18H1_RS00490 or CGSHI6P18H1_RS04930
   MetaNetX MNXR63971

11. Hydrolysis of Glycyl-L-aspartate, EC 3.4.11.23
   Glycyl-L-aspartate + H2O <-> L-aspartate + Glycine  (cytoplasm)
   Genes: CGSHI6P18H1_RS02495 or CGSHI6P18H1_RS02565 or CGSHI6P18H1_RS04760 or CGSHI6P18H1_RS00490 or CGSHI6P18H1_RS04930
   MetaNetX MNXR63975

12. Hydrolysis of Glycyl-L-glutamine, EC 3.4.11.23
   Glycyl-L-glutamine + H2O <-> L-glutamine + Glycine  (cytoplasm)
   Genes: CGSHI6P18H1_RS02495 or CGSHI6P18H1_RS02565 or CGSHI6P18H1_RS04760 or CGSHI6P18H1_RS00490 or CGSHI6P18H1_RS04930
   MetaNetX MNXR63972

13. Hydrolysis of Glycyl-L-glutamate, EC 3.4.11.23
   Glycyl-L-glutamate + H2O <-> L-glutamate + Glycine  (cytoplasm)
   Genes: CGSHI6P18H1_RS02495 or CGSHI6P18H1_RS02565 or CGSHI6P18H1_RS04760 or CGSHI6P18H1_RS00490 or CGSHI6P18H1_RS04930
   MetaNetX MNXR63973

14. Hydrolysis of Glycylleucine, EC 3.4.11.2
   Glycylleucine + H2O <-> Glycine + L-leucine  (cytoplasm)
   Genes: CGSHI6P18H1_RS02495 or CGSHI6P18H1_RS02565 or CGSHI6P18H1_RS04760 or CGSHI6P18H1_RS00490 or CGSHI6P18H1_RS04930
   MetaNetX MNXR100349

15. Hydrolysis of Glycylphenylalanine, EC 3.4.11.2
   Glycylphenylalanine + H2O <-> Glycine + L-phenylalanine  (cytoplasm)
   Genes: CGSHI6P18H1_RS02495 or CGSHI6P18H1_RS02565 or CGSHI6P18H1_RS04760 or CGSHI6P18H1_RS00490 or CGSHI6P18H1_RS04930
   MetaNetX MNXR100357

16. Hydrolysis of Prolylglycine, EC 3.4.13.18
   Glycylproline + H2O <-> Glycine + L-proline  (cytoplasm)
   Genes: CGSHI6P18H1_RS02495 or CGSHI6P18H1_RS02565 or CGSHI6P18H1_RS04760 or CGSHI6P18H1_RS00490 or CGSHI6P18H1_RS04930
   MetaNetX MNXR100360

17. Hydrolysis of Glycyl-L-tyrosine, EC 3.4.11.23
   Glycyl-L-tyrosine + H2O <-> Glycine + L-tyrosine  (cytoplasm)
   Genes: CGSHI6P18H1_RS02495 or CGSHI6P18H1_RS02565 or CGSHI6P18H1_RS04760 or CGSHI6P18H1_RS00490 or CGSHI6P18H1_RS04930
   MetaNetX MNXR29607

18. Gly-Cys aminopeptidase
   Gly-Cys + H2O -> L-cysteine + Glycine  (cytoplasm)
   Genes: CGSHI6P18H1_RS02495 or CGSHI6P18H1_RS02565 or CGSHI6P18H1_RS04760 or CGSHI6P18H1_RS00490 or CGSHI6P18H1_RS04930
   MetaNetX MNXR29604

Genes: CGSHI6P18H1_RS02495, CGSHI6P18H1_RS02565, CGSHI6P18H1_RS04760, CGSHI6P18H1_RS00490, CGSHI6P18H1_RS04930